A KEGG organism pathway
Organism: Klebsiella aerogenes EA1509E (Prokaryotes > Bacteria > Enterobacteria > Klebsiella) (part 5 of 11)
Genes are placed on KEGG's reference pathway by orthology. The organism may not use every step.

[Reaction sequence 50]
5) Adenylated molybdopterin <=> Molybdoenzyme molybdenum cofactor. Adenylated molybdopterin + Molybdate <=> Molybdoenzyme molybdenum cofactor + AMP + H2O (R09735, EC 2.10.1.1). Catalysed by molybdopterin molybdotransferase: CCG31020.

[Reaction sequence 51]
1) L-Methionine <=> S-Adenosyl-L-methionine. Reaction R00177 (CCG33363), as in step 1 of reaction sequence 8.
2) S-Adenosyl-L-methionine <=> S-Adenosyl-L-homocysteine. S-Adenosyl-L-methionine + DNA cytosine <=> S-Adenosyl-L-homocysteine + 5-Methylcytosine in DNA (R04858, EC 2.1.1.37). Catalysed by DNA (cytosine-5)-methyltransferase 1: CCG28653, CCG28715, CCG29332, CCG33880.
3) S-Adenosyl-L-homocysteine <=> L-Homocysteine. S-Adenosyl-L-homocysteine + H2O <=> Adenosine + L-Homocysteine (R00192, EC 3.13.2.1). Catalysed by adenosylhomocysteinase: CCG29215.
4) L-Serine + L-Homocysteine <=> L-Cystathionine. L-Serine + L-Homocysteine <=> L-Cystathionine + H2O (R01290, EC 4.2.1.22). Catalysed by cystathionine beta-synthase: CCG30114.

[Reaction sequence 52]
1) IMP <=> N6-(1,2-Dicarboxyethyl)-AMP. GTP + IMP + L-Aspartate <=> GDP + Orthophosphate + N6-(1,2-Dicarboxyethyl)-AMP (R01135, EC 6.3.4.4). Catalysed by adenylosuccinate synthase: CCG32171.
2) N6-(1,2-Dicarboxyethyl)-AMP <=> AMP. N6-(1,2-Dicarboxyethyl)-AMP <=> Fumarate + AMP (R01083, EC 4.3.2.2). Catalysed by adenylosuccinate lyase: CCG30601.
3) AMP <=> ADP. ATP + AMP <=> 2 ADP (R00127, EC 2.7.4.3). Catalysed by adenylate kinase: CCG31375.
4) ADP <=> ATP. ATP + NDP <=> ADP + Nucleoside triphosphate (R00331, EC 2.7.4.6). Catalysed by nucleoside-diphosphate kinase: CCG33976.

[Reaction sequence 53]
1) L-Arginine <=> Agmatine. L-Arginine <=> Agmatine + CO2 (R00566, EC 4.1.1.19). Catalysed by arginine decarboxylase: CCG33366.
2) Agmatine <=> Putrescine. Agmatine + H2O <=> Putrescine + Urea (R01157, EC 3.5.3.11). Catalysed by agmatinase: CCG33368.
3) New starting compound: S-Adenosyl-L-methionine <=> S-Adenosylmethioninamine. Reaction R00178 (CCG31699), as in step 2 of reaction sequence 8.
4) S-Adenosylmethioninamine + Putrescine <=> Spermidine. Reaction R01920 (CCG31698), as in step 3 of reaction sequence 8.

[Reaction sequence 54]
1) D-Ribulose 5-phosphate <=> D-Arabinose 5-phosphate. D-Arabinose 5-phosphate <=> D-Ribulose 5-phosphate (R01530, EC 5.3.1.13). Catalysed by arabinose-5-phosphate isomerase: CCG33106.
2) D-Arabinose 5-phosphate <=> 3-Deoxy-D-manno-octulosonate 8-phosphate. 3-Deoxy-D-manno-octulosonate 8-phosphate + Orthophosphate <=> Phosphoenolpyruvate + D-Arabinose 5-phosphate + H2O (R03254, EC 2.5.1.55). Catalysed by 2-dehydro-3-deoxyphosphooctonate aldolase (KDO 8-P synthase): CCG30561.
3) 3-Deoxy-D-manno-octulosonate 8-phosphate <=> 3-Deoxy-D-manno-octulosonate. 3-Deoxy-D-manno-octulosonate 8-phosphate + H2O <=> 3-Deoxy-D-manno-octulosonate + Orthophosphate (R03350, EC 3.1.3.45). Catalysed by 3-deoxy-D-manno-octulosonate 8-phosphate phosphatase (KDO 8-P phosphatase): CCG33105.
4) 3-Deoxy-D-manno-octulosonate <=> CMP-3-deoxy-D-manno-octulosonate. CTP + 3-Deoxy-D-manno-octulosonate <=> Diphosphate + CMP-3-deoxy-D-manno-octulosonate (R03351, EC 2.7.7.38). Catalysed by 3-deoxy-manno-octulosonate cytidylyltransferase (CMP-KDO synthetase): CCG30923.

[Reaction sequence 55 (genes listed for only part of it)]
1) L-Histidine <=> Urocanate. L-Histidine <=> Urocanate + Ammonia (R01168, EC 4.3.1.3). Catalysed by histidine ammonia-lyase: CCG31084.
2) Urocanate <=> 4-Imidazolone-5-propanoate. 4-Imidazolone-5-propanoate <=> Urocanate + H2O (R02914, EC 4.2.1.49). Catalysed by urocanate hydratase: CCG31085.
3) 4-Imidazolone-5-propanoate <=> N-Formimino-L-glutamate. 4-Imidazolone-5-propanoate + H2O <=> N-Formimino-L-glutamate (R02288, EC 3.5.2.7). Catalysed by imidazolonepropionase: CCG31088.
4) N-Formimino-L-glutamate <=> N-Formyl-L-glutamate. Reaction R02286. No gene is listed for this step.
5) N-Formyl-L-glutamate <=> L-Glutamate. Reaction R00525. No gene is listed for this step.
- Alternative to steps 4-5: N-Formimino-L-glutamate <=> L-Glutamate. N-Formimino-L-glutamate + H2O <=> L-Glutamate + Formamide (R02285, EC 3.5.3.8). Catalysed by formiminoglutamase: CCG31087.

[Reaction sequence 56]
1) Sulfate <=> Adenylyl sulfate. ATP + Sulfate <=> Diphosphate + Adenylyl sulfate (R00529, EC 2.7.7.4). Catalysed by sulfate adenylyltransferase subunit 1: CCG33614; sulfate adenylyltransferase subunit 2: CCG33613.
2) Adenylyl sulfate <=> 3'-Phosphoadenylyl sulfate. ATP + Adenylyl sulfate <=> ADP + 3'-Phosphoadenylyl sulfate (R00509, EC 2.7.1.25). Catalysed by adenylylsulfate kinase: CCG33615.
3) 3'-Phosphoadenylyl sulfate <=> Sulfite. Thioredoxin + 3'-Phosphoadenylyl sulfate <=> Thioredoxin disulfide + Sulfite + Adenosine 3',5'-bisphosphate (R02021, EC 1.8.4.8). Catalysed by phosphoadenosine phosphosulfate reductase: CCG33610.
4) Sulfite <=> Hydrogen sulfide. Hydrogen sulfide + 3 NADP+ + 3 H2O <=> Sulfite + 3 NADPH + 3 H+ (R00858, EC 1.8.1.2). Catalysed by sulfite reductase (NADPH) flavoprotein alpha-component: CCG33608; sulfite reductase (NADPH) hemoprotein beta-component: CCG33609.

[Reaction sequence 57]
1) Glycine + Lipoylprotein <=> [Protein]-S8-aminomethyldihydrolipoyllysine + CO2 (R03425, EC 1.4.4.2). Catalysed by glycine cleavage system P protein (glycine dehydrogenase): CCG33412.
2) [Protein]-S8-aminomethyldihydrolipoyllysine + Tetrahydrofolate <=> Dihydrolipoylprotein + 5,10-Methylenetetrahydrofolate + Ammonia (R04125, EC 2.1.2.10). Catalysed by glycine cleavage system T protein (aminomethyltransferase): CCG33410.
3) Dihydrolipoylprotein <=> Lipoylprotein. Dihydrolipoylprotein + NAD+ <=> Lipoylprotein + NADH + H+ (R03815, EC 1.8.1.4). Catalysed by dihydrolipoyl dehydrogenase: CCG31706.
4) From the substrate of step 2: Glycine + Tetrahydrofolate <=> Ammonia + 5,10-Methylenetetrahydrofolate. Glycine + Tetrahydrofolate + NAD+ <=> 5,10-Methylenetetrahydrofolate + Ammonia + CO2 + NADH + H+ (R01221, EC 1.4.1.27). Catalysed by glycine cleavage system P protein (glycine dehydrogenase): CCG33412; dihydrolipoyl dehydrogenase: CCG31706; glycine cleavage system T protein (aminomethyltransferase): CCG33410; glycine cleavage system H protein: CCG33411.

[Reaction sequence 58]
1) D-Galactose <=> alpha-D-Galactose (R10619, EC 5.1.3.3). Catalysed by aldose 1-epimerase: CCG31113.
2) alpha-D-Galactose <=> alpha-D-Galactose 1-phosphate. ATP + alpha-D-Galactose <=> ADP + alpha-D-Galactose 1-phosphate (R01092, EC 2.7.1.6). Catalysed by galactokinase: CCG31112.
3) alpha-D-Galactose 1-phosphate + UDP-glucose <=> UDP-alpha-D-galactose + D-Glucose 1-phosphate. UDP-glucose + alpha-D-Galactose 1-phosphate <=> D-Glucose 1-phosphate + UDP-alpha-D-galactose (R00955, EC 2.7.7.12). Catalysed by UDPglucose--hexose-1-phosphate uridylyltransferase: CCG31111.
4) UDP-alpha-D-galactose <=> UDP-glucose. UDP-glucose <=> UDP-alpha-D-galactose (R00291, EC 5.1.3.2). Catalysed by UDP-glucose 4-epimerase: CCG31110.

[Reaction sequence 59]
1) Catechol <=> cis,cis-Muconate. Catechol + Oxygen <=> cis,cis-Muconate (R00817, EC 1.13.11.1). Catalysed by catechol 1,2-dioxygenase: CCG29900.
2) cis,cis-Muconate <=> (S)-5-Oxo-2,5-dihydrofuran-2-acetate (R06989, EC 5.5.1.1). Catalysed by muconate cycloisomerase: CCG29898.
3) (S)-5-Oxo-2,5-dihydrofuran-2-acetate <=> 2-Oxo-2,3-dihydrofuran-5-acetate (R06990, EC 5.3.3.4). Catalysed by muconolactone D-isomerase: CCG29899.
4) 2-Oxo-2,3-dihydrofuran-5-acetate <=> 3-Oxoadipate. 2-Oxo-2,3-dihydrofuran-5-acetate + H2O <=> 3-Oxoadipate (R02991, EC 3.1.1.24). Catalysed by 3-oxoadipate enol-lactonase: CCG30254.

[Reaction sequence 60]
1) 3-Methyl-2-oxobutanoic acid + Acetyl-CoA <=> alpha-Isopropylmalate. alpha-Isopropylmalate + CoA <=> Acetyl-CoA + 3-Methyl-2-oxobutanoic acid + H2O (R01213, EC 2.3.3.13). Catalysed by 2-isopropylmalate synthase: CCG31750, CCG33702.
2) alpha-Isopropylmalate => (2R,3S)-3-Isopropylmalate. alpha-Isopropylmalate <=> 2-Isopropylmaleate + H2O (R03968, EC 4.2.1.33). Catalysed by 3-isopropylmalate/(R)-2-methylmalate dehydratase large subunit: CCG31752; 3-isopropylmalate/(R)-2-methylmalate dehydratase small subunit: CCG31753. Then: (2R,3S)-3-Isopropylmalate <=> 2-Isopropylmaleate + H2O (R04001, EC 4.2.1.33). Catalysed by 3-isopropylmalate/(R)-2-methylmalate dehydratase large subunit: CCG31752; 3-isopropylmalate/(R)-2-methylmalate dehydratase small subunit: CCG31753.
3) (2R,3S)-3-Isopropylmalate <=> 4-Methyl-2-oxopentanoate. (2R,3S)-3-Isopropylmalate + NAD+ <=> (2S)-2-Isopropyl-3-oxosuccinate + NADH + H+ (R04426, EC 1.1.1.85). Catalysed by 3-isopropylmalate dehydrogenase: CCG31751. Then: 4-Methyl-2-oxopentanoate + CO2 <=> (2S)-2-Isopropyl-3-oxosuccinate (R01652). Non-enzymatic.

[Reaction sequence 61 (genes listed for only part of it)]
1) Acetyl-CoA <=> Malonyl-CoA. ATP + Acetyl-CoA + HCO3- <=> ADP + Orthophosphate + Malonyl-CoA (R00742, EC 6.4.1.2). Catalysed by acetyl-CoA carboxylase, biotin carboxylase subunit: CCG33057; acetyl-CoA carboxylase carboxyl transferase subunit alpha: CCG31635; acetyl-CoA carboxylase carboxyl transferase subunit beta: CCG28903; acetyl-CoA carboxylase biotin carboxyl carrier protein: CCG33058.
2) Malonyl-CoA <=> Malonyl-[acyl-carrier protein]. Malonyl-CoA + Acyl-carrier protein <=> CoA + Malonyl-[acyl-carrier protein] (R01626, EC 2.3.1.39). Catalysed by [acyl-carrier-protein] S-malonyltransferase: CCG30649, CCG31440.
3) From the substrate of step 1: Acetyl-CoA <=> Acetyl-[acyl-carrier protein]. Reaction R01624. No gene is listed for this step.
4) Acetyl-[acyl-carrier protein] + Malonyl-[acyl-carrier protein] <=> Acetoacetyl-[acp]. Reaction R04355 (CCG28896, CCG32869, CCG30646, CCG32866), as in step 1 of reaction sequence 1.
- Alternative to steps 3-4: Acetyl-CoA + Malonyl-[acyl-carrier protein] <=> Acetoacetyl-[acp]. Acetyl-CoA + Malonyl-[acyl-carrier protein] <=> Acetoacetyl-[acp] + CoA + CO2 (R10707, EC 2.3.1.180). Catalysed by 3-oxoacyl-[acyl-carrier-protein] synthase III: CCG30650.

[Reaction sequence 62]
1) Pyruvate + Thiamin diphosphate => 2-(alpha-Hydroxyethyl)thiamine diphosphate. Pyruvate + Thiamin diphosphate <=> 2-(alpha-Hydroxyethyl)thiamine diphosphate + CO2 (R00014, EC 1.2.4.1, 2.2.1.6). Catalysed by pyruvate dehydrogenase E1 component: CCG31708; acetolactate synthase I/II/III large subunit: CCG30392, CCG31747, CCG32459, CCG32630, CCG33383, CCG33644; acetolactate synthase I/III small subunit: CCG31746, CCG32631; acetolactate synthase II small subunit: CCG32458.
2) 2-(alpha-Hydroxyethyl)thiamine diphosphate + Enzyme N6-(lipoyl)lysine <=> [Dihydrolipoyllysine-residue acetyltransferase] S-acetyldihydrolipoyllysine + Thiamin diphosphate (R03270, EC 1.2.4.1). Catalysed by pyruvate dehydrogenase E1 component: CCG31708.
3) [Dihydrolipoyllysine-residue acetyltransferase] S-acetyldihydrolipoyllysine => Acetyl-CoA + Enzyme N6-(dihydrolipoyl)lysine. Acetyl-CoA + Enzyme N6-(dihydrolipoyl)lysine <=> CoA + [Dihydrolipoyllysine-residue acetyltransferase] S-acetyldihydrolipoyllysine (R02569, EC 2.3.1.12). Catalysed by pyruvate dehydrogenase E2 component (dihydrolipoyllysine-residue acetyltransferase): CCG31707.
- Alternative to steps 1-3: Pyruvate <=> Acetyl-CoA. Pyruvate + CoA + NAD+ <=> Acetyl-CoA + CO2 + NADH + H+ (R00209, EC 1.2.1.104). Catalysed by pyruvate dehydrogenase E1 component: CCG31708; dihydrolipoyl dehydrogenase: CCG31706; pyruvate dehydrogenase E2 component (dihydrolipoyllysine-residue acetyltransferase): CCG31707. Alternatively: 2 Reduced ferredoxin + Acetyl-CoA + CO2 + 2 H+ <=> 2 Oxidized ferredoxin + Pyruvate + CoA (R01196, EC 1.2.7.1). Catalysed by pyruvate-ferredoxin/flavodoxin oxidoreductase: CCG29762. Alternatively: Pyruvate + CoA + Oxidized flavodoxin <=> Acetyl-CoA + CO2 + Reduced flavodoxin (R10866, EC 1.2.8.1). Catalysed by pyruvate-ferredoxin/flavodoxin oxidoreductase: CCG29762.
4) Enzyme N6-(dihydrolipoyl)lysine <=> Enzyme N6-(lipoyl)lysine. Reaction R07618 (CCG31706), as in step 6 of reaction sequence 4.

[Reaction sequence 63 (genes listed for only part of it)]
1) D-Glucose 1-phosphate <=> UDP-glucose. UTP + D-Glucose 1-phosphate <=> Diphosphate + UDP-glucose (R00289, EC 2.7.7.9). Catalysed by UTP--glucose-1-phosphate uridylyltransferase: CCG29171, CCG30532.
2) UDP-glucose <=> Amylose. Reaction R00292. No gene is listed for this step.
3) From the substrate of step 1: D-Glucose 1-phosphate <=> ADP-glucose. ATP + D-Glucose 1-phosphate <=> Diphosphate + ADP-glucose (R00948, EC 2.7.7.27). Catalysed by glucose-1-phosphate adenylyltransferase: CCG32921.
4) ADP-glucose <=> Amylose. ADP-glucose + Amylose <=> ADP + Amylose (R02421, EC 2.4.1.21). Catalysed by starch synthase: CCG32922.
5) Amylose <=> Starch (R02110, EC 2.4.1.18). Catalysed by 1,4-alpha-glucan branching enzyme: CCG32919.

[Reaction sequence 64]
1) Octanoyl-[acp] <=> [Lipoyl-carrier protein E2]-N6-octanoyl-L-lysine. Octanoyl-[acp] + Lipoyl-carrier protein E2 <=> [Lipoyl-carrier protein E2]-N6-octanoyl-L-lysine + Acyl-carrier protein (R12427, EC 2.3.1.181). Catalysed by lipoyl(octanoyl) transferase: CCG31204.
2) [Lipoyl-carrier protein E2]-N6-octanoyl-L-lysine <=> Enzyme N6-(dihydrolipoyl)lysine. [Lipoyl-carrier protein E2]-N6-octanoyl-L-lysine + [Fe-S] cluster scaffold protein carrying a [4Fe-4S]2+ cluster + 2 S-Adenosyl-L-methionine + 2 Reduced [2Fe-2S] ferredoxin + 8 H+ <=> Enzyme N6-(dihydrolipoyl)lysine + [Fe-S] cluster scaffold protein + 2 Hydrogen sulfide + 4 Fe2+ + 2 L-Methionine + 2 5'-Deoxyadenosine + 2 Oxidized [2Fe-2S] ferredoxin (R12423, EC 2.8.1.8). Catalysed by lipoyl synthase: CCG31206.
3) From the substrate of step 1: Octanoyl-[acp] <=> [Glycine cleavage system H]-N6-octanoyl-L-lysine. Octanoyl-[acp] + Glycine cleavage system H <=> [Glycine cleavage system H]-N6-octanoyl-L-lysine + Acyl-carrier protein (R12428, EC 2.3.1.181). Catalysed by lipoyl(octanoyl) transferase: CCG31204.
4) [Glycine cleavage system H]-N6-octanoyl-L-lysine <=> Dihydrolipoylprotein. [Glycine cleavage system H]-N6-octanoyl-L-lysine + [Fe-S] cluster scaffold protein carrying a [4Fe-4S]2+ cluster + 2 S-Adenosyl-L-methionine + 2 Reduced [2Fe-2S] ferredoxin + 8 H+ <=> Dihydrolipoylprotein + [Fe-S] cluster scaffold protein + 2 Hydrogen sulfide + 4 Fe2+ + 2 L-Methionine + 2 5'-Deoxyadenosine + 2 Oxidized [2Fe-2S] ferredoxin (R12424, EC 2.8.1.8). Catalysed by lipoyl synthase: CCG31206.

[Reaction sequence 65]
1) Hydroxyproline <=> cis-4-Hydroxy-D-proline (R03296, EC 5.1.1.8). Catalysed by 4-hydroxyproline epimerase: CCG31917.
2) cis-4-Hydroxy-D-proline <=> 1-Pyrroline-4-hydroxy-2-carboxylate. cis-4-Hydroxy-D-proline + Acceptor <=> 1-Pyrroline-4-hydroxy-2-carboxylate + Reduced acceptor (R11428, EC 1.5.99.-). Catalysed by D-hydroxyproline dehydrogenase subunit beta: CCG31918; D-hydroxyproline dehydrogenase subunit alpha: CCG31920; D-hydroxyproline dehydrogenase subunit gamma: CCG31919.
3) 1-Pyrroline-4-hydroxy-2-carboxylate <=> 2,5-Dioxopentanoate. 1-Pyrroline-4-hydroxy-2-carboxylate + H2O <=> 2,5-Dioxopentanoate + Ammonia (R02280, EC 3.5.4.22). Catalysed by 1-pyrroline-4-hydroxy-2-carboxylate deaminase: CCG31915.
4) 2,5-Dioxopentanoate <=> 2-Oxoglutarate. 2,5-Dioxopentanoate + NADP+ + H2O <=> 2-Oxoglutarate + NADPH + H+ (R00264, EC 1.2.1.26). Catalysed by 2,5-dioxopentanoate dehydrogenase: CCG31914.

[Reaction sequence 66]
1) 5-(2-Hydroxyethyl)-4-methylthiazole <=> 4-Methyl-5-(2-phosphooxyethyl)thiazole. ATP + 5-(2-Hydroxyethyl)-4-methylthiazole <=> ADP + 4-Methyl-5-(2-phosphooxyethyl)thiazole (R04448, EC 2.7.1.50). Catalysed by hydroxyethylthiazole kinase: CCG29143.
2) New starting compound: 4-Amino-5-hydroxymethyl-2-methylpyrimidine <=> 4-Amino-2-methyl-5-(phosphooxymethyl)pyrimidine. ATP + 4-Amino-5-hydroxymethyl-2-methylpyrimidine <=> ADP + 4-Amino-2-methyl-5-(phosphooxymethyl)pyrimidine (R03471, EC 2.7.1.49). Catalysed by hydroxymethylpyrimidine/phosphomethylpyrimidine kinase: CCG29144.
3) 4-Amino-2-methyl-5-(phosphooxymethyl)pyrimidine <=> 4-Amino-5-hydroxymethyl-2-methylpyrimidine diphosphate. ATP + 4-Amino-2-methyl-5-(phosphooxymethyl)pyrimidine <=> ADP + 4-Amino-5-hydroxymethyl-2-methylpyrimidine diphosphate (R04509, EC 2.7.4.7). Catalysed by hydroxymethylpyrimidine/phosphomethylpyrimidine kinase: CCG29144.
4) 4-Amino-5-hydroxymethyl-2-methylpyrimidine diphosphate + 4-Methyl-5-(2-phosphooxyethyl)thiazole <=> Thiamin monophosphate. 4-Amino-5-hydroxymethyl-2-methylpyrimidine diphosphate + 4-Methyl-5-(2-phosphooxyethyl)thiazole <=> Diphosphate + Thiamin monophosphate (R03223, EC 2.5.1.3). Catalysed by thiamine-phosphate pyrophosphorylase: CCG32364.

[Reaction sequence 67]
1) D-Glucose 1-phosphate <=> dTDP-glucose. dTTP + D-Glucose 1-phosphate <=> Diphosphate + dTDP-glucose (R02328, EC 2.7.7.24). Catalysed by glucose-1-phosphate thymidylyltransferase: CCG32437.
2) dTDP-glucose <=> dTDP-4-oxo-6-deoxy-D-glucose. dTDP-glucose <=> dTDP-4-oxo-6-deoxy-D-glucose + H2O (R06513, EC 4.2.1.46). Catalysed by dTDP-glucose 4,6-dehydratase: CCG32438.
3) dTDP-4-oxo-6-deoxy-D-glucose <=> dTDP-4-amino-4,6-dideoxy-D-galactose. dTDP-4-amino-4,6-dideoxy-D-galactose + 2-Oxoglutarate <=> dTDP-4-oxo-6-deoxy-D-glucose + L-Glutamate (R04438, EC 2.6.1.59). Catalysed by dTDP-4-amino-4,6-dideoxygalactose transaminase: CCG32435.
4) dTDP-4-amino-4,6-dideoxy-D-galactose <=> dTDP-4-acetamido-4,6-dideoxy-alpha-D-galactose. Acetyl-CoA + dTDP-4-amino-4,6-dideoxy-D-galactose <=> CoA + dTDP-4-acetamido-4,6-dideoxy-alpha-D-galactose (R10142, EC 2.3.1.210). Catalysed by dTDP-4-amino-4,6-dideoxy-D-galactose acyltransferase: CCG32436.

[Reaction sequence 68]
1) 3-Phospho-D-glycerate <=> 3-Phosphonooxypyruvate. 3-Phospho-D-glycerate + NAD+ <=> 3-Phosphonooxypyruvate + NADH + H+ (R01513, EC 1.1.1.95). Catalysed by D-3-phosphoglycerate dehydrogenase / 2-oxoglutarate reductase: CCG30768, CCG33403.
2) 3-Phosphonooxypyruvate <=> O-Phospho-L-serine. O-Phospho-L-serine + 2-Oxoglutarate <=> 3-Phosphonooxypyruvate + L-Glutamate (R04173, EC 2.6.1.52). Catalysed by phosphoserine aminotransferase: CCG30933.
3) O-Phospho-L-serine <=> L-Serine. O-Phospho-L-serine + H2O <=> L-Serine + Orthophosphate (R00582, EC 3.1.3.3). Catalysed by phosphoserine phosphatase: CCG31869.

[Reaction sequence 69]
1) Chorismate <=> Prephenate (R01715, EC 5.4.99.5). Catalysed by chorismate mutase / prephenate dehydratase: CCG33910; chorismate mutase / prephenate dehydrogenase: CCG33908.
2) Prephenate <=> Phenylpyruvate. Prephenate <=> Phenylpyruvate + H2O + CO2 (R01373, EC 4.2.1.51, 4.2.1.91). Catalysed by cyclohexadienyl dehydratase: CCG33739; chorismate mutase / prephenate dehydratase: CCG33910.
3) Phenylpyruvate <=> L-Phenylalanine. L-Phenylalanine + 2-Oxoglutarate <=> Phenylpyruvate + L-Glutamate (R00694, EC 2.6.1.1, 2.6.1.57, 2.6.1.9). Catalysed by aspartate aminotransferase: CCG30913; histidinol-phosphate aminotransferase: CCG29199; aromatic-amino-acid transaminase: CCG32299.

[Reaction sequence 70]
1) Chorismate <=> Prephenate. Reaction R01715 (CCG33910, CCG33908), as in step 1 of reaction sequence 69.
2) Prephenate <=> 3-(4-Hydroxyphenyl)pyruvate. Prephenate + NAD+ <=> 3-(4-Hydroxyphenyl)pyruvate + CO2 + NADH + H+ (R01728, EC 1.3.1.12). Catalysed by chorismate mutase / prephenate dehydrogenase: CCG33908.
3) 3-(4-Hydroxyphenyl)pyruvate <=> L-Tyrosine. L-Tyrosine + 2-Oxoglutarate <=> 3-(4-Hydroxyphenyl)pyruvate + L-Glutamate (R00734, EC 2.6.1.1, 2.6.1.57, 2.6.1.9). Catalysed by aspartate aminotransferase: CCG30913; histidinol-phosphate aminotransferase: CCG29199; aromatic-amino-acid transaminase: CCG32299.

[Reaction sequence 71]
1) L-Glutamate <=> L-Glutamyl 5-phosphate. ATP + L-Glutamate <=> ADP + L-Glutamyl 5-phosphate (R00239, EC 2.7.2.11). Catalysed by glutamate 5-kinase: CCG31558.
2) L-Glutamyl 5-phosphate <=> L-Glutamate 5-semialdehyde. L-Glutamate 5-semialdehyde + Orthophosphate + NADP+ <=> L-Glutamyl 5-phosphate + NADPH + H+ (R03313, EC 1.2.1.41). Catalysed by glutamate-5-semialdehyde dehydrogenase: CCG31557.
3) L-Glutamate 5-semialdehyde <=> (S)-1-Pyrroline-5-carboxylate. L-Glutamate 5-semialdehyde <=> (S)-1-Pyrroline-5-carboxylate + H2O (R03314). Non-enzymatic.
4) (S)-1-Pyrroline-5-carboxylate <=> L-Proline. L-Proline + NADP+ <=> (S)-1-Pyrroline-5-carboxylate + NADPH + H+ (R01251, EC 1.5.1.2). Catalysed by pyrroline-5-carboxylate reductase: CCG31501.

[Reaction sequence 72]
1) Choline <=> Betaine aldehyde. Choline + Acceptor <=> Betaine aldehyde + Reduced acceptor (R01025, EC 1.1.99.1). Catalysed by choline dehydrogenase: CCG31269.
2) Betaine aldehyde <=> Betaine. Betaine aldehyde + NAD+ + H2O <=> Betaine + NADH + 2 H+ (R02565, EC 1.2.1.8). Catalysed by betaine-aldehyde dehydrogenase: CCG31268. Alternatively: Betaine aldehyde + NADP+ + H2O <=> Betaine + NADPH + 2 H+ (R02566, EC 1.2.1.8). Catalysed by betaine-aldehyde dehydrogenase: CCG31268.

[Reaction sequence 73]
1) Nitrate <=> Nitrite. Nitrite + Acceptor + H2O <=> Nitrate + Reduced acceptor (R00798, EC 1.7.99.-). Catalysed by nitrate reductase / nitrite oxidoreductase, alpha subunit: CCG29893, CCG30542; nitrate reductase / nitrite oxidoreductase, beta subunit: CCG29892, CCG30541; assimilatory nitrate reductase catalytic subunit: CCG30548; nitrate reductase gamma subunit: CCG29890, CCG30539.
2) Nitrite <=> Ammonia. Ammonia + 3 NAD+ + 2 H2O <=> Nitrite + 3 NADH + 3 H+ (R00787, EC 1.7.1.15, 1.7.1.4). Catalysed by nitrite reductase [NAD(P)H]: CCG30549; nitrite reductase (NADH) large subunit: CCG32972; nitrite reductase (NADH) small subunit: CCG32971. Alternatively: Ammonia + 3 NADP+ + 2 H2O <=> Nitrite + 3 NADPH + 3 H+ (R00789, EC 1.7.1.4). Catalysed by nitrite reductase [NAD(P)H]: CCG30549.

[Reaction sequence 74]
1) Phosphatidate <=> CDP-diacylglycerol. CTP + Phosphatidate <=> Diphosphate + CDP-diacylglycerol (R01799, EC 2.7.7.41). Catalysed by phosphatidate cytidylyltransferase: CCG31646.
2) CDP-diacylglycerol <=> Phosphatidylserine. CDP-diacylglycerol + L-Serine <=> CMP + Phosphatidylserine (R01800, EC 2.7.8.8). Catalysed by CDP-diacylglycerol---serine O-phosphatidyltransferase: CCG33919.
3) Phosphatidylserine <=> Phosphatidylethanolamine. Phosphatidylserine <=> Phosphatidylethanolamine + CO2 (R02055, EC 4.1.1.65). Catalysed by phosphatidylserine decarboxylase: CCG32187.

[Reaction sequence 75]
1) Carbamoyl phosphate + L-Ornithine <=> L-Citrulline. Carbamoyl phosphate + L-Ornithine <=> Orthophosphate + L-Citrulline (R01398, EC 2.1.3.3). Catalysed by ornithine carbamoyltransferase: CCG32091.
2) L-Citrulline + L-Aspartate <=> N-(L-Arginino)succinate. ATP + L-Citrulline + L-Aspartate <=> AMP + Diphosphate + N-(L-Arginino)succinate (R01954, EC 6.3.4.5). Catalysed by argininosuccinate synthase: CCG33133.
3) N-(L-Arginino)succinate <=> L-Arginine + Fumarate. N-(L-Arginino)succinate <=> Fumarate + L-Arginine (R01086, EC 4.3.2.1). Catalysed by argininosuccinate lyase: CCG32473.

[Reaction sequence 76]
1) D-Fructose 6-phosphate <=> D-Mannose 6-phosphate. D-Mannose 6-phosphate <=> D-Fructose 6-phosphate (R00772, EC 5.3.1.8). Catalysed by mannose-6-phosphate isomerase: CCG30284.
2) D-Mannose 6-phosphate <=> D-Mannose 1-phosphate (R01818, EC 5.4.2.8). Catalysed by phosphomannomutase: CCG29178, CCG29186.
3) D-Mannose 1-phosphate <=> GDP-mannose. GTP + D-Mannose 1-phosphate <=> Diphosphate + GDP-mannose (R00885, EC 2.7.7.13). Catalysed by mannose-1-phosphate guanylyltransferase: CCG29185.

[Reaction sequence 77]
1) L-Serine <=> O-Acetyl-L-serine. L-Serine + Acetyl-CoA <=> O-Acetyl-L-serine + CoA (R00586, EC 2.3.1.30). Catalysed by serine O-acetyltransferase: CCG32753.
2) O-Acetyl-L-serine + Hydrogen sulfide <=> L-Cysteine. O-Acetyl-L-serine + Hydrogen sulfide <=> L-Cysteine + Acetate (R00897, EC 2.5.1.47). Catalysed by cysteine synthase: CCG28842.

[Reaction sequence 78 (genes listed for only part of it)]
1) Dimethylallyl diphosphate + Isopentenyl diphosphate <=> Geranyl diphosphate. Dimethylallyl diphosphate + Isopentenyl diphosphate <=> Diphosphate + Geranyl diphosphate (R01658, EC 2.5.1.1). Catalysed by farnesyl diphosphate synthase: CCG31462.
2) Geranyl diphosphate + Isopentenyl diphosphate <=> trans,trans-Farnesyl diphosphate. Geranyl diphosphate + Isopentenyl diphosphate <=> Diphosphate + trans,trans-Farnesyl diphosphate (R02003, EC 2.5.1.10). Catalysed by farnesyl diphosphate synthase: CCG31462.
3) trans,trans-Farnesyl diphosphate + Isopentenyl diphosphate <=> Geranylgeranyl diphosphate. Reaction R02061. No gene is listed for this step.

[Reaction sequence 79]
1) L-Arginine <=> L-Ornithine. L-Arginine + H2O <=> L-Ornithine + Urea (R00551, EC 3.5.3.1). Catalysed by arginase: CCG29960.
2) L-Ornithine <=> Putrescine. L-Ornithine <=> Putrescine + CO2 (R00670, EC 4.1.1.17). Catalysed by ornithine decarboxylase: CCG33338, CCG33488.

[Reaction sequence 80]
1) L-Glutamate <=> gamma-L-Glutamyl-L-cysteine. ATP + L-Glutamate + L-Cysteine <=> ADP + Orthophosphate + gamma-L-Glutamyl-L-cysteine (R00894, EC 6.3.2.2). Catalysed by glutamate---cysteine ligase: CCG33699; glutamate---cysteine ligase / carboxylate-amine ligase: CCG31271.
2) gamma-L-Glutamyl-L-cysteine <=> Glutathione. ATP + gamma-L-Glutamyl-L-cysteine + Glycine <=> ADP + Orthophosphate + Glutathione (R00497, EC 6.3.2.3). Catalysed by glutathione synthase: CCG33358.

[Reaction sequence 81]
1) Acetyl-CoA <=> Acetyl phosphate. Acetyl-CoA + Orthophosphate <=> CoA + Acetyl phosphate (R00230, EC 2.3.1.8). Catalysed by phosphate acetyltransferase: CCG28924; putative phosphotransacetylase: CCG31979.
2) Acetyl phosphate <=> Acetate. ATP + Acetate <=> ADP + Acetyl phosphate (R00315, EC 2.7.2.1). Catalysed by acetate kinase: CCG28925.

[Reaction sequence 82]
1) Starch <=> D-Glucose 1-phosphate. Starch + Orthophosphate <=> Amylose + D-Glucose 1-phosphate (R02111, EC 2.4.1.1). Catalysed by glycogen phosphorylase: CCG32923, CCG32929; 4-alpha-glucanotransferase: CCG32930; glycogen debranching enzyme: CCG32920.
2) D-Glucose 1-phosphate <=> D-Glucose 6-phosphate (R08639, EC 5.4.2.2). Catalysed by phosphoglucomutase: CCG31158.

[Reaction sequence 83]
1) L-Proline <=> (S)-1-Pyrroline-5-carboxylate. L-Proline + Quinone <=> (S)-1-Pyrroline-5-carboxylate + Hydroquinone (R01253, EC 1.5.5.2). Catalysed by RHH-type transcriptional regulator, proline utilization regulon repressor / proline dehydrogenase / delta 1-pyrroline-5-carboxylate dehydrogenase: CCG30697.
2) (S)-1-Pyrroline-5-carboxylate <=> L-Glutamate 5-semialdehyde. L-Glutamate 5-semialdehyde <=> (S)-1-Pyrroline-5-carboxylate + H2O (R03314). Non-enzymatic.
3) L-Glutamate 5-semialdehyde <=> L-Glutamate. L-Glutamate 5-semialdehyde + NADP+ + H2O <=> L-Glutamate + NADPH + H+ (R13148, EC 1.2.1.88). Catalysed by RHH-type transcriptional regulator, proline utilization regulon repressor / proline dehydrogenase / delta 1-pyrroline-5-carboxylate dehydrogenase: CCG30697.

[Reaction sequence 84]
1) UDP-N-acetyl-alpha-D-glucosamine <=> UDP-N-acetyl-D-mannosamine (R00420, EC 5.1.3.14). Catalysed by UDP-N-acetylglucosamine 2-epimerase (non-hydrolysing): CCG32440.
2) UDP-N-acetyl-D-mannosamine <=> UDP-N-acetyl-D-mannosaminouronate. UDP-N-acetyl-D-mannosamine + 2 NAD+ + H2O <=> UDP-N-acetyl-D-mannosaminouronate + 2 NADH + 2 H+ (R03317, EC 1.1.1.336). Catalysed by UDP-N-acetyl-D-mannosaminuronic acid dehydrogenase: CCG32439.

[Reaction sequence 85]
1) Acetyl-CoA <=> Pyruvate. Reaction R01196 (CCG29762), as in the alternative to steps 1-3 of reaction sequence 62. Alternatively: Reaction R10866 (CCG29762), as in the alternative to steps 1-3 of reaction sequence 62.
2) Pyruvate <=> Phosphoenolpyruvate. ATP + Pyruvate + H2O <=> AMP + Phosphoenolpyruvate + Orthophosphate (R00199, EC 2.7.9.2). Catalysed by pyruvate, water dikinase: CCG30478.
3) Phosphoenolpyruvate <=> Oxaloacetate. Orthophosphate + Oxaloacetate <=> H2O + Phosphoenolpyruvate + CO2 (R00345, EC 4.1.1.31). Catalysed by phosphoenolpyruvate carboxylase: CCG32477.

The pathway described above: Metabolic pathways - Klebsiella aerogenes EA1509E
KEGG pathway ear01100
